Gut microbiome atlas model msp_0266: Biotin metabolism
Organism: Fusobacterium ulcerans (metagenomic species pangenome msp_0266)
5 reactions.
The model file names no subsystems; reactions are grouped by the subsystem or pathway that their identifiers have in BiGG, VMH, KEGG or MetaCyc, so a group may be only a fragment of its pathway.

- PPi + Biotinyl-5-AMP → ATP + H+ + BIOT in the cytosol. Biotin:CoA ligase (AMP-forming) (EC 6.2.1.11, 6.3.4.9, 6.3.4.10, 6.3.4.11, 6.3.4.15), no gene assigned.
- ATP + CO2 + 7-8-Diaminononanoate → ADP + Phosphate + 3 H+ + Dethiobiotin in the cytosol. 7,8-Diaminononanoate:carbon-dioxide cyclo-ligase (EC 6.3.3.3), no gene assigned.
- L-Alanine + H+ + Pimeloyl-CoA → CoA + CO2 + 8-Amino-7-oxononanoate in the cytosol. 6-Carboxyhexanoyl-CoA:L-alanine C-carboxyhexanoyltransferase (EC 2.3.1.47), no gene assigned.
- 7-8-Diaminononanoate + S-Adenosyl-4-methylthio-2-oxobutanoate → S-Adenosyl-L-methionine + 8-Amino-7-oxononanoate in the cytosol. S-Adenosyl-L-methionine:8-amino-7-oxononanoate aminotransferase (EC 2.6.1.62), no gene assigned.
- Biotinyl-5-AMP + Apo-[carboxylase] → AMP + Holo-[carboxylase] in the cytosol. Biotinyl-5'-AMP:apo-[carboxylase] ligase (AMP-forming) (EC 6.3.4.9, 6.3.4.10, 6.3.4.11, 6.3.4.15), no gene assigned.